Sulfur relay system - Bacillus mycoides KBAB4
KEGG pathway bwe04122
Organism: Bacillus mycoides KBAB4 (Prokaryotes > Bacteria > Bacilli > Bacillus)
Derived from the reference map by orthology, which does not show that the pathway is active here.
Class: Genetic Information Processing > Folding, sorting and degradation

Interactions and regulation (reference wiring, genes placed by orthology)
* BcerKBAB4_4277 [iscS]/BcerKBAB4_4244 [iscS]/BcerKBAB4_4479 [iscS] activates BcerKBAB4_1498 [TST].
* BcerKBAB4_4277 [iscS]/BcerKBAB4_4244 [iscS]/BcerKBAB4_4479 [iscS] activates BcerKBAB4_0688 [tusA].
* BcerKBAB4_1980 [moaD]/BcerKBAB4_4550 [moaD] binds BcerKBAB4_1977 [moeB]/BcerKBAB4_4555 [moeB].
* BcerKBAB4_1980 [moaD]/BcerKBAB4_4550 [moaD] activates BcerKBAB4_1979 [MOCS2B]/BcerKBAB4_4551 [MOCS2B].
* BcerKBAB4_4277 [iscS]/BcerKBAB4_4244 [iscS]/BcerKBAB4_4479 [iscS] activates BcerKBAB4_1977 [moeB]/BcerKBAB4_4555 [moeB].
* BcerKBAB4_4277 [iscS]/BcerKBAB4_4244 [iscS]/BcerKBAB4_4479 [iscS] activates BcerKBAB4_4478 [thiI].
* BcerKBAB4_4478 [thiI] binds BcerKBAB4_0649 [thiF].
* BcerKBAB4_0647 [thiS] activates BcerKBAB4_0649 [thiF].

Genes
* BcerKBAB4_4277: aminotransferase class V [K04487; EC 2.8.1.7]
* BcerKBAB4_4244: aminotransferase class V [K04487; EC 2.8.1.7]
* BcerKBAB4_4479: aminotransferase class V [K04487; EC 2.8.1.7]
* BcerKBAB4_1498: Rhodanese domain protein [K01011; EC 2.8.1.1, 2.8.1.2]
* BcerKBAB4_0688: SirA family protein [K04085; EC 2.8.1.-]
* BcerKBAB4_4243: tRNA (5-methylaminomethyl-2-thiouridylate)-methyltransferase [K00566; EC 2.8.1.13]
* BcerKBAB4_1979: molybdopterin biosynthesis MoaE protein [K03635; EC 2.8.1.12]
* BcerKBAB4_4551: molybdopterin biosynthesis MoaE protein [K03635; EC 2.8.1.12]
* BcerKBAB4_1976: molybdenum cofactor biosynthesis protein A [K03639; EC 4.1.99.22]
* BcerKBAB4_4556: molybdenum cofactor biosynthesis protein A [K03639; EC 4.1.99.22]
* BcerKBAB4_1980: molybdopterin converting factor, subunit 1 [K03636]
* BcerKBAB4_4550: molybdopterin converting factor, subunit 1 [K03636]
* BcerKBAB4_1977: UBA/THIF-type NAD/FAD binding protein [K21029; EC 2.7.7.80]
* BcerKBAB4_4555: UBA/THIF-type NAD/FAD binding protein [K21029; EC 2.7.7.80]
* BcerKBAB4_4554: molybdenum cofactor biosynthesis protein C [K03637; EC 4.6.1.17]
* BcerKBAB4_4591: molybdenum cofactor synthesis domain [K03638; EC 2.7.7.75]
* BcerKBAB4_4478: thiamine biosynthesis/tRNA modification protein ThiI [K03151; EC 2.8.1.4]
* BcerKBAB4_0647: thiamine biosynthesis protein ThiS [K03154]
* BcerKBAB4_0649: thiazole biosynthesis adenylyltransferase ThiF [K03148; EC 2.7.7.73]
